# Tyrosine metabolism - Corynebacterium pseudotuberculosis CS_10
KEGG pathway cpsu00350
Organism: Corynebacterium pseudotuberculosis CS_10 (Prokaryotes > Bacteria > Actinomycetota > Corynebacterium)
The steps and any description are KEGG's general ones. This genome's genes are matched to them by orthology.
Class: Metabolism > Amino acid metabolism

Reactions
  L-Tyrosine <=> 3-(4-Hydroxyphenyl)pyruvate. L-Tyrosine + 2-Oxoglutarate <=> 3-(4-Hydroxyphenyl)pyruvate + L-Glutamate (R00734, EC 2.6.1.9). Catalysed by histidinol-phosphate aminotransferase: CPTB_00884, CPTB_01676, CPTB_01816.
  3-Fumarylpyruvate => Pyruvate + Fumarate. 3-Fumarylpyruvate + H2O <=> Fumarate + Pyruvate (R01085, EC 3.7.1.5). Catalysed by acylpyruvate hydrolase: CPTB_00852.
  Succinate semialdehyde => Succinate. Succinate semialdehyde + NAD+ + H2O <=> Succinate + NADH + H+ (R00713, EC 1.2.1.16). Catalysed by succinate-semialdehyde dehydrogenase / glutarate-semialdehyde dehydrogenase: CPTB_00341, CPTB_01202.
  Succinate semialdehyde => Succinate. Succinate semialdehyde + NADP+ + H2O <=> Succinate + NADPH + H+ (R00714, EC 1.2.1.16, 1.2.1.79). Catalysed by succinate-semialdehyde dehydrogenase / glutarate-semialdehyde dehydrogenase: CPTB_00341, CPTB_01202.
  3,4-Dihydroxyphenylethyleneglycol <=> 3,4-Dihydroxymandelaldehyde. 3,4-Dihydroxyphenylethyleneglycol + NAD+ <=> 3,4-Dihydroxymandelaldehyde + NADH + H+ (R04880, EC 1.1.1.1). Catalysed by alcohol dehydrogenase, propanol-preferring: CPTB_01251.
